One subsystem of 1267754.3 (emmamglass/PATHGENN), a genome-scale metabolic model of Corynebacterium urealyticum DSM 7111: 3 reactions and 6 genes.
The model file names no subsystems; reactions are grouped by the subsystem or pathway that their identifiers have in BiGG, VMH, KEGG or MetaCyc, so a group may be only a fragment of its pathway.
Gene identifiers with a prefix, such as cua:CU7111_1459, appear to be sequence matches in KEGG and can belong to other species.

- 5-Oxopentanoate + H2O + NAD <-> Glutarate + NADH + 2 H+ in the cytosol. glutarate-semialdehyde:NAD+ oxidoreductase (EC 1.2.1.20), encoded by cua:CU7111_1459 or metl:U737_16975 or cua:CU7111_0573 or cur:cu1756.
- N6-Hydroxy-L-lysine + Acetyl-CoA -> N6-Acetyl-N6-hydroxylysine + CoA in the cytosol. Acetyl-CoA:N6-hydroxy-L-lysine 6-acetyltransferase (EC 2.3.1.102), encoded by myo:OEM_28060.
- L-3-Aminobutyryl-CoA -> NH3 + Crotonyl-CoA in the cytosol. L-3-Aminobutyryl-CoA ammonia-lyase (EC 4.3.1.14), encoded by pei:H9L10_06025.

Subsystem: Lysine degradation